Biosynthesis of secondary metabolites - Zymomonas mobilis subsp. mobilis NCIMB 11163 (part 2 of 2)
KEGG pathway zmn01110
Organism: Zymomonas mobilis subsp. mobilis NCIMB 11163 (Prokaryotes > Bacteria > Alphaproteobacteria > Zymomonas)
Derived from the reference map by orthology, which does not show that the pathway is active here.

Further reactions
- Hydroxypyruvate <=> D-Glycerate. D-Glycerate + NADP+ <=> Hydroxypyruvate + NADPH + H+ (R01392, EC 1.1.1.79, 1.1.1.81). Catalysed by glyoxylate/hydroxypyruvate reductase: Za10_1258.
- Glycine <=> Ammonia. Glycine + Tetrahydrofolate + NAD+ <=> 5,10-Methylenetetrahydrofolate + Ammonia + CO2 + NADH + H+ (R01221, EC 1.4.1.27). Catalysed by dihydrolipoyl dehydrogenase: Za10_0743.
- Demethylmenaquinol <=> Menaquinol. Demethylmenaquinol + S-Adenosyl-L-methionine <=> Menaquinol + S-Adenosyl-L-homocysteine (R09736, EC 2.1.1.163). Catalysed by demethylmenaquinone methyltransferase / 2-methoxy-6-polyprenyl-1,4-benzoquinol methylase: Za10_0141.
- D-Mannose 6-phosphate <=> D-Mannose 1-phosphate (R01818, EC 5.4.2.8). Catalysed by phosphomannomutase: Za10_0898.
- D-Mannose 1-phosphate <=> GDP-mannose. GTP + D-Mannose 1-phosphate <=> Diphosphate + GDP-mannose (R00885, EC 2.7.7.13). Catalysed by mannose-1-phosphate guanylyltransferase: Za10_0098.
- Glycine <=> 5-Aminolevulinate. Succinyl-CoA + Glycine <=> 5-Aminolevulinate + CoA + CO2 (R00830, EC 2.3.1.37). Catalysed by 5-aminolevulinate synthase: Za10_0131.
- Indoleglycerol phosphate <=> Indole. Indoleglycerol phosphate <=> Indole + D-Glyceraldehyde 3-phosphate (R02340, EC 4.2.1.20). Catalysed by tryptophan synthase alpha chain: Za10_0673; tryptophan synthase beta chain: Za10_0672.
- L-Methionine <=> S-Adenosyl-L-methionine. Orthophosphate + Diphosphate + S-Adenosyl-L-methionine <=> ATP + L-Methionine + H2O (R00177, EC 2.5.1.6). Catalysed by S-adenosylmethionine synthetase: Za10_0947.
- Acetyl-CoA + Oxaloacetate <=> Citrate. Citrate + CoA <=> Acetyl-CoA + H2O + Oxaloacetate (R00351, EC 2.3.3.1). Catalysed by citrate synthase: Za10_1206.
- Citrate <=> cis-Aconitate. Citrate <=> cis-Aconitate + H2O (R01325, EC 4.2.1.3). Catalysed by aconitate hydratase: Za10_0710.
- cis-Aconitate <=> Isocitrate. Isocitrate <=> cis-Aconitate + H2O (R01900, EC 4.2.1.3). Catalysed by aconitate hydratase: Za10_0710.
- L-Arogenate <=> L-Phenylalanine. L-Arogenate <=> L-Phenylalanine + H2O + CO2 (R00691, EC 4.2.1.51). Catalysed by prephenate dehydratase: Za10_1541.
- L-Glutamate + L-Cysteine => gamma-L-Glutamyl-L-cysteine. ATP + L-Glutamate + L-Cysteine <=> ADP + Orthophosphate + gamma-L-Glutamyl-L-cysteine (R00894, EC 6.3.2.2). Catalysed by glutamate---cysteine ligase: Za10_1651.
- trans,trans-Farnesyl diphosphate <=> di-trans,poly-cis-Undecaprenyl diphosphate. trans,trans-Farnesyl diphosphate + 8 Isopentenyl diphosphate <=> di-trans,poly-cis-Undecaprenyl diphosphate + 8 Diphosphate (R06447, EC 2.5.1.31). Catalysed by undecaprenyl diphosphate synthase: Za10_0174.
- trans,trans-Farnesyl diphosphate <=> all-trans-Octaprenyl diphosphate. trans,trans-Farnesyl diphosphate + 5 Isopentenyl diphosphate <=> all-trans-Octaprenyl diphosphate + 5 Diphosphate (R09248, EC 2.5.1.90). Catalysed by octaprenyl-diphosphate synthase: Za10_0691.
- Acyl-carrier protein + Malonyl-CoA <=> Malonyl-[acyl-carrier protein]. Malonyl-CoA + Acyl-carrier protein <=> CoA + Malonyl-[acyl-carrier protein] (R01626, EC 2.3.1.39). Catalysed by [acyl-carrier-protein] S-malonyltransferase: Za10_0110.
- Acetyl-CoA <=> Malonyl-CoA. ATP + Acetyl-CoA + HCO3- <=> ADP + Orthophosphate + Malonyl-CoA (R00742, EC 6.4.1.2). Catalysed by acetyl-CoA carboxylase, biotin carboxylase subunit: Za10_0539; acetyl-CoA carboxylase carboxyl transferase subunit alpha: Za10_0659; acetyl-CoA carboxylase carboxyl transferase subunit beta: Za10_0674; acetyl-CoA carboxylase biotin carboxyl carrier protein: Za10_0538.
- Malonyl-CoA <=> Dodecanoyl-[acyl-carrier protein]. Malonyl-CoA + Acetyl-CoA <=> Dodecanoyl-[acyl-carrier protein] (R11671). Catalysed by 3-oxoacyl-[acyl-carrier protein] reductase: Za10_0111, Za10_1883; enoyl-[acyl-carrier protein] reductase I: Za10_1527; [acyl-carrier-protein] S-malonyltransferase: Za10_0110.
- L-Aspartate <=> Oxaloacetate. L-Aspartate + 2-Oxoglutarate <=> Oxaloacetate + L-Glutamate (R00355, EC 2.6.1.1). Catalysed by aspartate aminotransferase: Za10_0896.
- Pyruvate <=> Phosphoenolpyruvate. ATP + Pyruvate <=> ADP + Phosphoenolpyruvate (R00200, EC 2.7.1.40). Catalysed by pyruvate kinase: Za10_1054.
- Pyruvate <=> Acetyl-CoA. Pyruvate + CoA + NAD+ <=> Acetyl-CoA + CO2 + NADH + H+ (R00209, EC 1.2.1.104). Catalysed by pyruvate dehydrogenase E1 component subunit alpha: Za10_1608; pyruvate dehydrogenase E1 component subunit beta: Za10_1609; dihydrolipoyl dehydrogenase: Za10_0743; pyruvate dehydrogenase E2 component (dihydrolipoyllysine-residue acetyltransferase): Za10_0745.
- L-Tyrosine <=> 3-(4-Hydroxyphenyl)pyruvate. L-Tyrosine + 2-Oxoglutarate <=> 3-(4-Hydroxyphenyl)pyruvate + L-Glutamate (R00734, EC 2.6.1.1, 2.6.1.57, 2.6.1.9). Catalysed by aspartate aminotransferase: Za10_0896; histidinol-phosphate aminotransferase: Za10_0693, Za10_0825, Za10_1175; aromatic-amino-acid transaminase: Za10_0361.
- Dimethylallyl diphosphate <=> tRNA containing 6-isopentenyladenosine. Dimethylallyl diphosphate + tRNA adenine <=> Diphosphate + tRNA containing 6-isopentenyladenosine (R01122, EC 2.5.1.75). Catalysed by tRNA dimethylallyltransferase: Za10_0188.
- Dimethylallyl diphosphate <=> 1-Hydroxy-2-methyl-2-butenyl 4-diphosphate. Dimethylallyl diphosphate + 2 Oxidized ferredoxin + H2O <=> 1-Hydroxy-2-methyl-2-butenyl 4-diphosphate + 2 Reduced ferredoxin + 2 H+ (R08210, EC 1.17.7.4). Catalysed by 4-hydroxy-3-methylbut-2-en-1-yl diphosphate reductase: Za10_0417.
- Menaquinone <=> Menaquinol. Menaquinone + H+ + NADH <=> Menaquinol + NAD+ (R02964, EC 1.6.5.2). Catalysed by NAD(P)H dehydrogenase (quinone): Za10_0018.
- Phylloquinol <=> Phylloquinone. Phylloquinone + NADH + H+ <=> Phylloquinol + NAD+ (R03816, EC 1.6.5.2). Catalysed by NAD(P)H dehydrogenase (quinone): Za10_0018.
- Diacetyl <=> (S)-Acetoin. Diacetyl + NADH + H+ <=> (S)-Acetoin + NAD+ (R09078, EC 1.1.1.304). Catalysed by meso-butanediol dehydrogenase / (S,S)-butanediol dehydrogenase / diacetyl reductase: Za10_0913.
- 2-Oxoglutarate <=> Succinyl-CoA. 2-Oxoglutarate + CoA + NAD+ <=> Succinyl-CoA + CO2 + NADH + H+ (R08549, EC 1.2.1.105). Catalysed by dihydrolipoyl dehydrogenase: Za10_0743.
- L-Glutamate <=> 2-Oxoglutarate. 2 L-Glutamate + NADP+ <=> L-Glutamine + 2-Oxoglutarate + NADPH + H+ (R00114, EC 1.4.1.13). Catalysed by glutamate synthase (NADPH) large chain: Za10_0206; glutamate synthase (NADPH) small chain: Za10_0207.
- L-Glutamate <=> L-Glutamyl 5-phosphate. ATP + L-Glutamate <=> ADP + L-Glutamyl 5-phosphate (R00239, EC 2.7.2.11). Catalysed by glutamate 5-kinase: Za10_1004.
- L-Glutamate <=> N-Acetyl-L-glutamate. Acetyl-CoA + L-Glutamate <=> CoA + N-Acetyl-L-glutamate (R00259, EC 2.3.1.1). Catalysed by glutamate N-acetyltransferase / amino-acid N-acetyltransferase: Za10_0375.
- N-Acetyl-L-glutamate <=> N-Acetyl-L-glutamate 5-phosphate. ATP + N-Acetyl-L-glutamate <=> ADP + N-Acetyl-L-glutamate 5-phosphate (R02649, EC 2.7.2.8). Catalysed by acetylglutamate kinase: Za10_1707.
- Uroporphyrinogen I <=> Coproporphyrinogen I. Uroporphyrinogen I <=> Coproporphyrinogen I + 4 CO2 (R04972, EC 4.1.1.37). Catalysed by uroporphyrinogen decarboxylase: Za10_1178.
- 3-Phospho-D-glycerate <=> 3-Phospho-D-glyceroyl phosphate. ATP + 3-Phospho-D-glycerate <=> ADP + 3-Phospho-D-glyceroyl phosphate (R01512, EC 2.7.2.3). Catalysed by phosphoglycerate kinase: Za10_1031.
- 3-Phospho-D-glycerate <=> 3-Phosphonooxypyruvate. 3-Phospho-D-glycerate + NAD+ <=> 3-Phosphonooxypyruvate + NADH + H+ (R01513, EC 1.1.1.95). Catalysed by D-3-phosphoglycerate dehydrogenase / 2-oxoglutarate reductase: Za10_1534.
- L-Serine <=> Pyruvate. L-Serine <=> Pyruvate + Ammonia (R00220, EC 4.3.1.17, 4.3.1.19). Catalysed by L-serine dehydratase: Za10_1021; threonine dehydratase: Za10_0066.
- L-Serine <=> O-Phospho-L-serine. O-Phospho-L-serine + H2O <=> L-Serine + Orthophosphate (R00582, EC 3.1.3.3). Catalysed by phosphoserine phosphatase: Za10_0189.
- O-Phospho-L-serine <=> 3-Phosphonooxypyruvate. O-Phospho-L-serine + 2-Oxoglutarate <=> 3-Phosphonooxypyruvate + L-Glutamate (R04173, EC 2.6.1.52). Catalysed by phosphoserine aminotransferase: Za10_1535.
- L-Cystathionine <=> L-Homocysteine. L-Cystathionine + H2O <=> L-Homocysteine + Ammonia + Pyruvate (R01286, EC 4.4.1.13). Catalysed by cysteine-S-conjugate beta-lyase: Za10_0905.
- L-Homocysteine <=> L-Methionine. 5-Methyltetrahydrofolate + L-Homocysteine <=> Tetrahydrofolate + L-Methionine (R00946, EC 2.1.1.13). Catalysed by 5-methyltetrahydrofolate--homocysteine methyltransferase: Za10_1479, Za10_1480.
- 2-(2'-Methylthio)ethylmalic acid <=> 3-(2'-Methylthio)ethylmalic acid (R08620, EC 4.2.1.170). Catalysed by 3-isopropylmalate/(R)-2-methylmalate dehydratase large subunit: Za10_1094.
- 2-Oxo-5-methylthiopentanoic acid <=> Homomethionine. 2-Oxo-5-methylthiopentanoic acid + L-Amino acid <=> Homomethionine + 2-Oxo acid (R08622, EC 2.6.1.-). Catalysed by branched-chain amino acid aminotransferase: Za10_0386, Za10_1084.
- L-Homocysteine <=> L-Methionine. 5-Methyltetrahydropteroyltri-L-glutamate + L-Homocysteine <=> Tetrahydropteroyltri-L-glutamate + L-Methionine (R04405, EC 2.1.1.14). Catalysed by 5-methyltetrahydropteroyltriglutamate--homocysteine methyltransferase: Za10_0305.
- D-Glycerate <=> 2-Phospho-D-glycerate. D-Glycerate + ATP <=> 2-Phospho-D-glycerate + ADP (R08572, EC 2.7.1.165). Catalysed by glycerate 2-kinase: Za10_1130.
- 2-Phospho-D-glycerate <=> Phosphoenolpyruvate. 2-Phospho-D-glycerate <=> Phosphoenolpyruvate + H2O (R00658, EC 4.2.1.11). Catalysed by enolase 1/2/3: Za10_1606.
- 2-Phospho-D-glycerate <=> 3-Phospho-D-glycerate (R01518, EC 5.4.2.11). Catalysed by 2,3-bisphosphoglycerate-dependent phosphoglycerate mutase: Za10_0093.
- Ammonia <=> L-Glutamine. L-Glutamine + H2O <=> L-Glutamate + Ammonia (R00256, EC 3.5.1.2, 6.3.5.5). Catalysed by carbamoyl-phosphate synthase large subunit: Za10_1599; carbamoyl-phosphate synthase small subunit: Za10_1598; phosphoribosylformylglycinamidine synthase subunit PurQ / glutaminase: Za10_1672.
- L-Proline <=> (S)-1-Pyrroline-5-carboxylate. L-Proline + NAD+ <=> (S)-1-Pyrroline-5-carboxylate + NADH + H+ (R01248, EC 1.5.1.2). Catalysed by pyrroline-5-carboxylate reductase: Za10_0047, Za10_0918.
- L-Proline <=> (S)-1-Pyrroline-5-carboxylate. L-Proline + NADP+ <=> (S)-1-Pyrroline-5-carboxylate + NADPH + H+ (R01251, EC 1.5.1.2). Catalysed by pyrroline-5-carboxylate reductase: Za10_0047, Za10_0918.
- CDP-diacylglycerol <=> Phosphatidylserine. CDP-diacylglycerol + L-Serine <=> CMP + Phosphatidylserine (R01800, EC 2.7.8.8). Catalysed by CDP-diacylglycerol---serine O-phosphatidyltransferase: Za10_0167.
- Phosphatidylserine <=> Phosphatidylethanolamine. Phosphatidylserine <=> Phosphatidylethanolamine + CO2 (R02055, EC 4.1.1.65). Catalysed by phosphatidylserine decarboxylase: Za10_0166.
- Phosphatidate <=> CDP-diacylglycerol. CTP + Phosphatidate <=> Diphosphate + CDP-diacylglycerol (R01799, EC 2.7.7.41). Catalysed by phosphatidate cytidylyltransferase: Za10_0175.
- Phosphatidate <=> 1-Acyl-sn-glycerol 3-phosphate. Phosphatidate + CoA <=> 1-Acyl-sn-glycerol 3-phosphate + Acyl-CoA (R02241, EC 2.3.1.51). Catalysed by 1-acyl-sn-glycerol-3-phosphate acyltransferase: Za10_0827.
- L-Glutamate 5-semialdehyde <=> L-Glutamyl 5-phosphate. L-Glutamate 5-semialdehyde + Orthophosphate + NADP+ <=> L-Glutamyl 5-phosphate + NADPH + H+ (R03313, EC 1.2.1.41). Catalysed by glutamate-5-semialdehyde dehydrogenase: Za10_1556.
- N-Acetyl-L-glutamate 5-semialdehyde <=> N-Acetyl-L-glutamate 5-phosphate. N-Acetyl-L-glutamate 5-semialdehyde + Orthophosphate + NADP+ <=> N-Acetyl-L-glutamate 5-phosphate + NADPH + H+ (R03443, EC 1.2.1.38). Catalysed by N-acetyl-gamma-glutamyl-phosphate reductase: Za10_0481.
- L-Ornithine <=> Putrescine. L-Ornithine <=> Putrescine + CO2 (R00670, EC 4.1.1.17). Catalysed by ornithine decarboxylase: Za10_0285.
- sn-Glycerol 3-phosphate <=> Glycerone phosphate. sn-Glycerol 3-phosphate + NAD+ <=> Glycerone phosphate + NADH + H+ (R00842, EC 1.1.1.94). Catalysed by glycerol-3-phosphate dehydrogenase (NAD(P)+): Za10_1238.
- sn-Glycerol 3-phosphate <=> Glycerone phosphate. sn-Glycerol 3-phosphate + NADP+ <=> Glycerone phosphate + NADPH + H+ (R00844, EC 1.1.1.94). Catalysed by glycerol-3-phosphate dehydrogenase (NAD(P)+): Za10_1238.
- sn-Glycerol 3-phosphate <=> 1-Acyl-sn-glycerol 3-phosphate. Acyl phosphate + sn-Glycerol 3-phosphate <=> 1-Acyl-sn-glycerol 3-phosphate + Orthophosphate (R12241, EC 2.3.1.275). Catalysed by acyl phosphate:glycerol-3-phosphate acyltransferase: Za10_0134.
- D-Ribulose 5-phosphate <=> D-Xylulose 5-phosphate (R01529, EC 5.1.3.1). Catalysed by ribulose-phosphate 3-epimerase: Za10_1159.
- 2-Polyprenyl-6-methoxyphenol <=> 2-Polyprenyl-6-methoxy-1,4-benzoquinone. 2-Polyprenyl-6-methoxyphenol + Oxygen <=> 2-Polyprenyl-6-methoxy-1,4-benzoquinone + H2O (R08773, EC 1.14.13.-). Catalysed by 2-octaprenyl-6-methoxyphenol hydroxylase: Za10_1516.
- 2-Polyprenyl-6-methoxy-1,4-benzoquinone <=> 2-Polyprenyl-3-methyl-6-methoxy-1,4-benzoquinone. 2-Polyprenyl-6-methoxy-1,4-benzoquinone + S-Adenosyl-L-methionine <=> 2-Polyprenyl-3-methyl-6-methoxy-1,4-benzoquinone + S-Adenosyl-L-homocysteine (R08774). Catalysed by demethylmenaquinone methyltransferase / 2-methoxy-6-polyprenyl-1,4-benzoquinol methylase: Za10_0141.
- 2-Polyprenyl-3-methyl-6-methoxy-1,4-benzoquinone <=> 2-Polyprenyl-3-methyl-5-hydroxy-6-methoxy-1,4-benzoquinone. 2-Polyprenyl-3-methyl-6-methoxy-1,4-benzoquinone + Reduced acceptor + Oxygen <=> 2-Polyprenyl-3-methyl-5-hydroxy-6-methoxy-1,4-benzoquinone + Acceptor + H2O (R08775, EC 1.14.13.-). Catalysed by 3-demethoxyubiquinol 3-hydroxylase: Za10_1549.
- D-Fructose 1,6-bisphosphate <=> Glycerone phosphate + D-Glyceraldehyde 3-phosphate (R01068, EC 4.1.2.13). Catalysed by fructose-bisphosphate aldolase, class I: Za10_1029.
- D-Glyceraldehyde 3-phosphate <=> Glycerone phosphate (R01015, EC 5.3.1.1). Catalysed by triosephosphate isomerase (TIM): Za10_0787.
- D-Glyceraldehyde 3-phosphate <=> 3-Phospho-D-glyceroyl phosphate. D-Glyceraldehyde 3-phosphate + Orthophosphate + NAD+ <=> 3-Phospho-D-glyceroyl phosphate + NADH + H+ (R01061, EC 1.2.1.12). Catalysed by glyceraldehyde 3-phosphate dehydrogenase (phosphorylating): Za10_1032.
- D-Glyceraldehyde 3-phosphate + D-Fructose 6-phosphate <=> D-Erythrose 4-phosphate + D-Xylulose 5-phosphate. D-Fructose 6-phosphate + D-Glyceraldehyde 3-phosphate <=> D-Erythrose 4-phosphate + D-Xylulose 5-phosphate (R01067, EC 2.2.1.1). Catalysed by transketolase: Za10_1033.
- D-Glyceraldehyde 3-phosphate + Sedoheptulose 7-phosphate <=> D-Xylulose 5-phosphate + D-Ribose 5-phosphate. Sedoheptulose 7-phosphate + D-Glyceraldehyde 3-phosphate <=> D-Ribose 5-phosphate + D-Xylulose 5-phosphate (R01641, EC 2.2.1.1). Catalysed by transketolase: Za10_1033.
- D-Ribose 5-phosphate <=> 5-Phospho-alpha-D-ribose 1-diphosphate. ATP + D-Ribose 5-phosphate <=> AMP + 5-Phospho-alpha-D-ribose 1-diphosphate (R01049, EC 2.7.6.1). Catalysed by ribose-phosphate pyrophosphokinase: Za10_1683.
- D-Ribose 5-phosphate <=> D-Ribulose 5-phosphate (R01056, EC 5.3.1.6). Catalysed by ribose 5-phosphate isomerase B: Za10_0130.
- D-Fructose 6-phosphate <=> D-Fructose 1,6-bisphosphate. D-Fructose 1,6-bisphosphate + H2O <=> D-Fructose 6-phosphate + Orthophosphate (R00762, EC 3.1.3.11). Catalysed by fructose-1,6-bisphosphatase II / sedoheptulose-1,7-bisphosphatase: Za10_0772.
- 2-Oxoadipate <=> Glutaryl-CoA. 2-Oxoadipate + CoA + NAD+ <=> Glutaryl-CoA + CO2 + NADH + H+ (R01933, EC 1.2.1.-). Catalysed by dihydrolipoyl dehydrogenase: Za10_0743.
- Indole <=> L-Tryptophan. L-Serine + Indole <=> L-Tryptophan + H2O (R00674, EC 4.2.1.20). Catalysed by tryptophan synthase alpha chain: Za10_0673; tryptophan synthase beta chain: Za10_0672.
- L-Arginine <=> Urea + L-Ornithine. L-Arginine + H2O <=> L-Ornithine + Urea (R00551, EC 3.5.3.1). Catalysed by arginase: Za10_0815.
- Agmatine <=> N-Carbamoylputrescine. Agmatine + H2O <=> N-Carbamoylputrescine + Ammonia (R01416, EC 3.5.3.12). Catalysed by agmatine deiminase: Za10_1812.
- Prephenate <=> 3-(4-Hydroxyphenyl)pyruvate. Prephenate + NAD+ <=> 3-(4-Hydroxyphenyl)pyruvate + CO2 + NADH + H+ (R01728, EC 1.3.1.12). Catalysed by cyclohexadieny/prephenate dehydrogenase: Za10_0826.
- Isocitrate <=> Oxalosuccinate. Isocitrate + NADP+ <=> Oxalosuccinate + NADPH + H+ (R01899, EC 1.1.1.42). Catalysed by isocitrate dehydrogenase: Za10_0709.
- Oxalosuccinate <=> 2-Oxoglutarate. Oxalosuccinate <=> 2-Oxoglutarate + CO2 (R00268, EC 1.1.1.42). Catalysed by isocitrate dehydrogenase: Za10_0709.
- (S)-Malate <=> Fumarate. (S)-Malate <=> Fumarate + H2O (R01082, EC 4.2.1.2). Catalysed by fumarate hydratase, class I: Za10_0043.
- alpha-D-Glucose 6-phosphate <=> beta-D-Glucose 6-phosphate (R02739, EC 5.3.1.9). Catalysed by glucose-6-phosphate isomerase: Za10_0121.
- beta-D-Glucose 6-phosphate <=> D-Glucono-1,5-lactone 6-phosphate. beta-D-Glucose 6-phosphate + NADP+ <=> D-Glucono-1,5-lactone 6-phosphate + NADPH + H+ (R02736, EC 1.1.1.363, 1.1.1.49). Catalysed by glucose-6-phosphate 1-dehydrogenase: Za10_0873.
- D-Glucono-1,5-lactone 6-phosphate <=> 6-Phospho-D-gluconate. D-Glucono-1,5-lactone 6-phosphate + H2O <=> 6-Phospho-D-gluconate (R02035, EC 3.1.1.31). Catalysed by 6-phosphogluconolactonase: Za10_1721.
- beta-D-Glucose 6-phosphate <=> D-Glucono-1,5-lactone 6-phosphate. beta-D-Glucose 6-phosphate + NAD+ <=> D-Glucono-1,5-lactone 6-phosphate + NADH + H+ (R10907, EC 1.1.1.363). Catalysed by glucose-6-phosphate 1-dehydrogenase: Za10_0873.
- alpha-D-Glucose 6-phosphate <=> beta-D-Fructose 6-phosphate (R02740, EC 5.3.1.9). Catalysed by glucose-6-phosphate isomerase: Za10_0121.
- alpha-D-Glucose 6-phosphate <=> D-Fructose 6-phosphate (R13199, EC 5.3.1.9). Catalysed by glucose-6-phosphate isomerase: Za10_0121.
- D-Glucose 6-phosphate <=> D-Glucose. ATP + D-Glucose <=> ADP + D-Glucose 6-phosphate (R00299, EC 2.7.1.2). Catalysed by glucokinase: Za10_0871.
- D-Glucono-1,5-lactone <=> D-Gluconic acid. D-Glucono-1,5-lactone + H2O <=> D-Gluconic acid (R01519, EC 3.1.1.17). Catalysed by gluconolactonase: Za10_1568.
- D-Gluconic acid <=> 6-Phospho-D-gluconate. ATP + D-Gluconic acid <=> ADP + 6-Phospho-D-gluconate (R01737, EC 2.7.1.12). Catalysed by gluconokinase: Za10_1467.
- D-Glucose 6-phosphate <=> D-Fructose 6-phosphate (R00771, EC 5.3.1.9). Catalysed by glucose-6-phosphate isomerase: Za10_0121.
- 1D-myo-Inositol 3-phosphate <=> myo-Inositol. 1D-myo-Inositol 3-phosphate + H2O <=> myo-Inositol + Orthophosphate (R01187, EC 3.1.3.25). Catalysed by myo-inositol-1(or 4)-monophosphatase: Za10_0903.
- L-Homoserine <=> O-Succinyl-L-homoserine. Succinyl-CoA + L-Homoserine <=> CoA + O-Succinyl-L-homoserine (R01777, EC 2.3.1.46). Catalysed by homoserine O-acetyltransferase/O-succinyltransferase: Za10_0989.
- Succinate <=> Succinyl-CoA. ATP + Succinate + CoA <=> ADP + Orthophosphate + Succinyl-CoA (R00405, EC 6.2.1.5). Catalysed by succinyl-CoA synthetase alpha subunit: Za10_0687; succinyl-CoA synthetase beta subunit: Za10_1718.
- L-Threonine <=> Glycine. L-Threonine <=> Glycine + Acetaldehyde (R00751, EC 4.1.2.48). Catalysed by threonine aldolase: Za10_0009.
- L-Threonine <=> 2-Oxobutanoate. L-Threonine <=> 2-Oxobutanoate + Ammonia (R00996, EC 4.3.1.19). Catalysed by threonine dehydratase: Za10_0066.
- Penicillin <=> Penicilloic acid. Penicillin + H2O <=> Penicilloic acid (R06363, EC 3.5.2.6). Catalysed by beta-lactamase class A: Za10_1202.
- Fe-coproporphyrin III <=> Coproporphyrin III. Fe-coproporphyrin III + 2 H+ <=> Coproporphyrin III + Fe2+ (R11329, EC 4.99.1.9). Catalysed by protoporphyrin/coproporphyrin ferrochelatase: Za10_0923.
- Aminofructose 6-phosphate <=> Iminoerythrose 4-phosphate. Aminofructose 6-phosphate + D-Ribose 5-phosphate <=> Iminoerythrose 4-phosphate + Sedoheptulose 7-phosphate (R06590, EC 2.2.1.1). Catalysed by transketolase: Za10_1033.
- AMP <=> ADP. ATP + AMP <=> 2 ADP (R00127, EC 2.7.4.3). Catalysed by adenylate kinase: Za10_0715.
- IMP <=> 1-(5'-Phosphoribosyl)-5-formamido-4-imidazolecarboxamide. IMP + H2O <=> 1-(5'-Phosphoribosyl)-5-formamido-4-imidazolecarboxamide (R01127, EC 3.5.4.10). Catalysed by phosphoribosylaminoimidazolecarboxamide formyltransferase / IMP cyclohydrolase: Za10_1148.
- IMP <=> Xanthosine 5'-phosphate. IMP + NAD+ + H2O <=> Xanthosine 5'-phosphate + NADH + H+ (R01130, EC 1.1.1.205). Catalysed by IMP dehydrogenase: Za10_0030.
- Xanthosine 5'-phosphate <=> Xanthosine. Xanthosine 5'-phosphate + H2O <=> Xanthosine + Orthophosphate (R02719, EC 3.1.3.5). Catalysed by 5'/3'-nucleotidase: Za10_0317.
- L-Asparagine <=> L-Aspartate. L-Asparagine + H2O <=> L-Aspartate + Ammonia (R00485, EC 3.5.1.1). Catalysed by L-asparaginase: Za10_1536.
- Sulfate <=> Adenylyl sulfate. ATP + Sulfate <=> Diphosphate + Adenylyl sulfate (R00529, EC 2.7.7.4). Catalysed by sulfate adenylyltransferase subunit 1: Za10_1173; sulfate adenylyltransferase subunit 2: Za10_1172.
- Ethanol <=> Acetaldehyde. Ethanol + NAD+ <=> Acetaldehyde + NADH + H+ (R00754, EC 1.1.1.1). Catalysed by S-(hydroxymethyl)glutathione dehydrogenase / alcohol dehydrogenase: Za10_1498; alcohol dehydrogenase, propanol-preferring: Za10_0095; alcohol dehydrogenase: Za10_1617.
- 5-Phosphoribosylamine <=> 5-Phospho-alpha-D-ribose 1-diphosphate. 5-Phosphoribosylamine + Diphosphate + L-Glutamate <=> L-Glutamine + 5-Phospho-alpha-D-ribose 1-diphosphate + H2O (R01072, EC 2.4.2.14). Catalysed by amidophosphoribosyltransferase: Za10_1650.
- L-Leucine <=> 4-Methyl-2-oxopentanoate. L-Leucine + 2-Oxoglutarate <=> 4-Methyl-2-oxopentanoate + L-Glutamate (R01090, EC 2.6.1.42). Catalysed by branched-chain amino acid aminotransferase: Za10_0386, Za10_1084.
- Butanoyl-CoA <=> Crotonoyl-CoA. Butanoyl-CoA + FAD <=> FADH2 + Crotonoyl-CoA (R01175, EC 1.3.8.7). Catalysed by acyl-CoA dehydrogenase: Za10_0769.
- alpha-D-Glucose <=> beta-D-Glucose (R01602, EC 5.1.3.3). Catalysed by aldose 1-epimerase: Za10_0406.
- beta-D-Glucose <=> beta-D-Glucose 6-phosphate. ATP + beta-D-Glucose <=> ADP + beta-D-Glucose 6-phosphate (R01600, EC 2.7.1.2). Catalysed by glucokinase: Za10_0871.
- Apo-[acyl-carrier protein] <=> Acyl-carrier protein. CoA + Apo-[acyl-carrier protein] <=> Adenosine 3',5'-bisphosphate + Acyl-carrier protein (R01625, EC 2.7.8.7). Catalysed by holo-[acyl-carrier protein] synthase: Za10_1511.
- alpha-D-Glucose <=> alpha-D-Glucose 6-phosphate. ATP + alpha-D-Glucose <=> ADP + alpha-D-Glucose 6-phosphate (R01786, EC 2.7.1.2). Catalysed by glucokinase: Za10_0871.
- N-Acetylornithine <=> N-Acetyl-L-glutamate 5-semialdehyde. N-Acetylornithine + 2-Oxoglutarate <=> N-Acetyl-L-glutamate 5-semialdehyde + L-Glutamate (R02283, EC 2.6.1.11). Catalysed by acetylornithine/N-succinyldiaminopimelate aminotransferase: Za10_0837.
- (S)-2-Methylbutanoyl-CoA <=> 2-Methylbut-2-enoyl-CoA. (S)-2-Methylbutanoyl-CoA + Acceptor <=> 2-Methylbut-2-enoyl-CoA + Reduced acceptor (R03172, EC 1.3.8.7). Catalysed by acyl-CoA dehydrogenase: Za10_0769.
- (S,S)-Butane-2,3-diol <=> (S)-Acetoin. (S,S)-Butane-2,3-diol + NAD+ <=> (S)-Acetoin + NADH + H+ (R03707, EC 1.1.1.76). Catalysed by meso-butanediol dehydrogenase / (S,S)-butanediol dehydrogenase / diacetyl reductase: Za10_0913.
- 5-Phosphoribosylamine <=> 5'-Phosphoribosylglycinamide. ATP + 5-Phosphoribosylamine + Glycine <=> ADP + Orthophosphate + 5'-Phosphoribosylglycinamide (R04144, EC 6.3.4.13). Catalysed by phosphoribosylamine---glycine ligase: Za10_0927.
- 5'-Phosphoribosylglycinamide <=> 5'-Phosphoribosyl-N-formylglycinamide. 10-Formyltetrahydrofolate + 5'-Phosphoribosylglycinamide <=> Tetrahydrofolate + 5'-Phosphoribosyl-N-formylglycinamide (R04325, EC 2.1.2.2). Catalysed by phosphoribosylglycinamide formyltransferase 1: Za10_0564.
- 5'-Phosphoribosyl-N-formylglycinamide <=> 2-(Formamido)-N1-(5'-phosphoribosyl)acetamidine. ATP + 5'-Phosphoribosyl-N-formylglycinamide + L-Glutamine + H2O <=> ADP + Orthophosphate + 2-(Formamido)-N1-(5'-phosphoribosyl)acetamidine + L-Glutamate (R04463, EC 6.3.5.3). Catalysed by phosphoribosylformylglycinamidine synthase subunit PurS: Za10_1673; phosphoribosylformylglycinamidine synthase subunit PurQ / glutaminase: Za10_1672; phosphoribosylformylglycinamidine synthase subunit PurL: Za10_0468.
- 2-(Formamido)-N1-(5'-phosphoribosyl)acetamidine <=> Aminoimidazole ribotide. ATP + 2-(Formamido)-N1-(5'-phosphoribosyl)acetamidine <=> ADP + Orthophosphate + Aminoimidazole ribotide (R04208, EC 6.3.3.1). Catalysed by phosphoribosylformylglycinamidine cyclo-ligase: Za10_0563.
- Aminoimidazole ribotide <=> 5-Carboxyamino-1-(5-phospho-D-ribosyl)imidazole. ATP + Aminoimidazole ribotide + HCO3- <=> ADP + Orthophosphate + 5-Carboxyamino-1-(5-phospho-D-ribosyl)imidazole (R07404, EC 6.3.4.18). Catalysed by 5-(carboxyamino)imidazole ribonucleotide synthase: Za10_1767.
- 5-Carboxyamino-1-(5-phospho-D-ribosyl)imidazole <=> 1-(5-Phospho-D-ribosyl)-5-amino-4-imidazolecarboxylate (R07405, EC 5.4.99.18). Catalysed by 5-(carboxyamino)imidazole ribonucleotide mutase: Za10_1768.
- 1-(5-Phospho-D-ribosyl)-5-amino-4-imidazolecarboxylate <=> 1-(5'-Phosphoribosyl)-5-amino-4-(N-succinocarboxamide)-imidazole. ATP + 1-(5-Phospho-D-ribosyl)-5-amino-4-imidazolecarboxylate + L-Aspartate <=> ADP + Orthophosphate + 1-(5'-Phosphoribosyl)-5-amino-4-(N-succinocarboxamide)-imidazole (R04591, EC 6.3.2.6). Catalysed by phosphoribosylaminoimidazole-succinocarboxamide synthase: Za10_0260.
- 1-(5'-Phosphoribosyl)-5-amino-4-(N-succinocarboxamide)-imidazole <=> 1-(5'-Phosphoribosyl)-5-amino-4-imidazolecarboxamide. 1-(5'-Phosphoribosyl)-5-amino-4-(N-succinocarboxamide)-imidazole <=> Fumarate + 1-(5'-Phosphoribosyl)-5-amino-4-imidazolecarboxamide (R04559, EC 4.3.2.2). Catalysed by adenylosuccinate lyase: Za10_0604.
- 1-(5'-Phosphoribosyl)-5-amino-4-imidazolecarboxamide <=> 1-(5'-Phosphoribosyl)-5-formamido-4-imidazolecarboxamide. 10-Formyltetrahydrofolate + 1-(5'-Phosphoribosyl)-5-amino-4-imidazolecarboxamide <=> Tetrahydrofolate + 1-(5'-Phosphoribosyl)-5-formamido-4-imidazolecarboxamide (R04560, EC 2.1.2.3). Catalysed by phosphoribosylaminoimidazolecarboxamide formyltransferase / IMP cyclohydrolase: Za10_1148.
- 2-Octaprenyl-6-methoxy-1,4-benzoquinone <=> 2-Octaprenyl-3-methyl-6-methoxy-1,4-benzoquinone. 2-Octaprenyl-6-methoxy-1,4-benzoquinone + S-Adenosyl-L-methionine <=> 2-Octaprenyl-3-methyl-6-methoxy-1,4-benzoquinone + S-Adenosyl-L-homocysteine (R04990). Catalysed by demethylmenaquinone methyltransferase / 2-methoxy-6-polyprenyl-1,4-benzoquinol methylase: Za10_0141.
- 2-Octaprenyl-3-methyl-5-hydroxy-6-methoxy-1,4-benzoquinone <=> Ubiquinone-8. 2-Octaprenyl-3-methyl-5-hydroxy-6-methoxy-1,4-benzoquinone + S-Adenosyl-L-methionine <=> Ubiquinone-8 + S-Adenosyl-L-homocysteine (R05614, EC 2.1.1.64). Catalysed by 2-polyprenyl-6-hydroxyphenyl methylase / 3-demethylubiquinone-9 3-methyltransferase: Za10_1563.
- Diplopterol <=> Squalene. Squalene + H2O <=> Diplopterol (R07323, EC 4.2.1.129). Catalysed by squalene-hopene/tetraprenyl-beta-curcumene cyclase: Za10_0420, Za10_1658.
- meso-2,3-Butanediol <=> (R)-Acetoin. meso-2,3-Butanediol + NAD+ <=> (R)-Acetoin + NADH + H+ (R10505, EC 1.1.1.-). Catalysed by meso-butanediol dehydrogenase / (S,S)-butanediol dehydrogenase / diacetyl reductase: Za10_0913.
- UDP-glucose <=> D-Glucose 1-phosphate. UTP + D-Glucose 1-phosphate <=> Diphosphate + UDP-glucose (R00289, EC 2.7.7.9). Catalysed by UTP--glucose-1-phosphate uridylyltransferase: Za10_1459.
- D-Fructose <=> D-Fructose 6-phosphate. ATP + D-Fructose <=> ADP + D-Fructose 6-phosphate (R00760, EC 2.7.1.4). Catalysed by fructokinase: Za10_1501.
- Sucrose <=> D-Fructose. Sucrose + H2O <=> D-Fructose + D-Glucose (R00801, EC 3.2.1.26). Catalysed by beta-fructofuranosidase: Za10_0356.
- Enzyme N6-(dihydrolipoyl)lysine + NAD+ <=> Enzyme N6-(lipoyl)lysine + NADH + H+ (R07618, EC 1.8.1.4). Catalysed by dihydrolipoyl dehydrogenase: Za10_0743.

Other genes on the map
- Za10_1819: thiamine pyrophosphate protein TPP binding domain protein [K01568; EC 4.1.1.1]
- Za10_1244: fatty acid/phospholipid synthesis protein PlsX [K03621; EC 2.3.1.274]
- Za10_1811: N-carbamoylputrescine amidase [K12251; EC 3.5.1.53]

Modules complete in this genome
- Valine/isoleucine biosynthesis, pyruvate => valine / 2-oxobutanoate => isoleucine (M00019)
- Cysteine biosynthesis, serine => cysteine (M00021)
- Shikimate pathway, phosphoenolpyruvate + erythrose-4P => chorismate (M00022)
- Tryptophan biosynthesis, chorismate => tryptophan (M00023)
- Phenylalanine biosynthesis, chorismate => phenylpyruvate => phenylalanine (M00024)
- Histidine biosynthesis, PRPP => histidine (M00026)
- Tyrosine biosynthesis, chorismate => arogenate => tyrosine (M00040)
- Threonine biosynthesis, aspartate => homoserine => threonine (M00018)
- Leucine biosynthesis, 2-oxoisovalerate => 2-oxoisocaproate (M00432)
